Pathway: Biosynthesis of cofactors - Leuconostoc pseudomesenteroides
KEGG pathway lpse01240
Organism: Leuconostoc pseudomesenteroides (Prokaryotes > Bacteria > Bacilli > Leuconostoc)
Derived from the reference map by orthology, which does not show that the pathway is active here.
Class: Pathway map

## Menaquinone biosynthesis, chorismate (+ polyprenyl-PP) => menaquinol (module M00116, complete in this genome)
(1) Chorismate <=> Isochorismate (R01717, EC 5.4.4.2). Catalysed by menaquinone-specific isochorismate synthase: FGL85_06665.
(2) Isochorismate => 2-Succinyl-5-enolpyruvyl-6-hydroxy-3-cyclohexene-1-carboxylate. Isochorismate + 2-Oxoglutarate <=> 2-Succinyl-5-enolpyruvyl-6-hydroxy-3-cyclohexene-1-carboxylate + CO2 (R08165, EC 2.2.1.9). Catalysed by 2-succinyl-5-enolpyruvyl-6-hydroxy-3-cyclohexene-1-carboxylate synthase: menD (FGL85_06670).
(3) 2-Succinyl-5-enolpyruvyl-6-hydroxy-3-cyclohexene-1-carboxylate => (1R,6R)-6-Hydroxy-2-succinylcyclohexa-2,4-diene-1-carboxylate. 2-Succinyl-5-enolpyruvyl-6-hydroxy-3-cyclohexene-1-carboxylate <=> (1R,6R)-6-Hydroxy-2-succinylcyclohexa-2,4-diene-1-carboxylate + Pyruvate (R08166, EC 4.2.99.20). Catalysed by 2-succinyl-6-hydroxy-2,4-cyclohexadiene-1-carboxylate synthase: menH (FGL85_06675).
(4) (1R,6R)-6-Hydroxy-2-succinylcyclohexa-2,4-diene-1-carboxylate => 2-Succinylbenzoate. 2-Succinylbenzoate + H2O <=> (1R,6R)-6-Hydroxy-2-succinylcyclohexa-2,4-diene-1-carboxylate (R04031, EC 4.2.1.113). Catalysed by o-succinylbenzoate synthase: menC (FGL85_06680).
(5) 2-Succinylbenzoate => 2-Succinylbenzoyl-CoA. ATP + 2-Succinylbenzoate + CoA <=> AMP + Diphosphate + 2-Succinylbenzoyl-CoA (R04030, EC 6.2.1.26). Catalysed by o-succinylbenzoate---CoA ligase: menE (FGL85_02610).
(6) 2-Succinylbenzoyl-CoA => 1,4-Dihydroxy-2-naphthoyl-CoA. 2-Succinylbenzoyl-CoA <=> 1,4-Dihydroxy-2-naphthoyl-CoA + H2O (R07263, EC 4.1.3.36). Catalysed by naphthoate synthase: menB (FGL85_02380).
(7) 1,4-Dihydroxy-2-naphthoyl-CoA => 1,4-Dihydroxy-2-naphthoate. 1,4-Dihydroxy-2-naphthoyl-CoA + H2O <=> 1,4-Dihydroxy-2-naphthoate + CoA (R07262, EC 3.1.2.28). Catalysed by 1,4-dihydroxy-2-naphthoyl-CoA hydrolase: FGL85_02375.
(8) 1,4-Dihydroxy-2-naphthoate + all-trans-Polyprenyl diphosphate => Demethylmenaquinol. all-trans-Polyprenyl diphosphate + 1,4-Dihydroxy-2-naphthoate <=> Demethylmenaquinol + Diphosphate + CO2 (R10757, EC 2.5.1.74). Catalysed by 1,4-dihydroxy-2-naphthoate polyprenyltransferase: FGL85_04360.
(9) Demethylmenaquinol => Menaquinol. Demethylmenaquinol + S-Adenosyl-L-methionine <=> Menaquinol + S-Adenosyl-L-homocysteine (R09736, EC 2.1.1.163). Catalysed by demethylmenaquinone methyltransferase / 2-methoxy-6-polyprenyl-1,4-benzoquinol methylase: ubiE (FGL85_02615).

## Pyrimidine ribonucleotide biosynthesis, UMP => UDP/UTP,CDP/CTP (module M00052, complete in this genome)
(1) UMP <=> UDP. ATP + UMP <=> ADP + UDP (R00158, EC 2.7.4.22). Catalysed by uridylate kinase: FGL85_06430.
(2) UDP <=> UTP. ATP + UDP <=> ADP + UTP (R00156, EC 2.7.4.6). Catalysed by nucleoside-diphosphate kinase: FGL85_10365.
(3) UTP => CTP. ATP + UTP + Ammonia <=> ADP + Orthophosphate + CTP (R00571, EC 6.3.4.2). Catalysed by CTP synthase: FGL85_05085. Alternatively: ATP + UTP + L-Glutamine + H2O <=> ADP + Orthophosphate + CTP + L-Glutamate (R00573, EC 6.3.4.2). Catalysed by CTP synthase: FGL85_05085.
(4) CTP <=> CDP. ATP + CDP <=> ADP + CTP (R00570, EC 2.7.4.6). Catalysed by nucleoside-diphosphate kinase: FGL85_10365.

## Coenzyme A biosynthesis, pantothenate => CoA (module M00120, complete in this genome)
(1) Pantothenate => D-4'-Phosphopantothenate. ATP + Pantothenate <=> ADP + D-4'-Phosphopantothenate (R03018, EC 2.7.1.33). Catalysed by type I pantothenate kinase: FGL85_03075.
(2) D-4'-Phosphopantothenate => (R)-4'-Phosphopantothenoyl-L-cysteine. CTP + D-4'-Phosphopantothenate + L-Cysteine <=> CMP + Diphosphate + (R)-4'-Phosphopantothenoyl-L-cysteine (R04231, EC 6.3.2.5). Catalysed by phosphopantothenoylcysteine decarboxylase / phosphopantothenate---cysteine ligase: coaBC (FGL85_06325).
(3) (R)-4'-Phosphopantothenoyl-L-cysteine => Pantetheine 4'-phosphate. (R)-4'-Phosphopantothenoyl-L-cysteine <=> Pantetheine 4'-phosphate + CO2 (R03269, EC 4.1.1.36). Catalysed by phosphopantothenoylcysteine decarboxylase / phosphopantothenate---cysteine ligase: coaBC.
(4) Pantetheine 4'-phosphate => Dephospho-CoA. ATP + Pantetheine 4'-phosphate <=> Diphosphate + Dephospho-CoA (R03035, EC 2.7.7.3). Catalysed by pantetheine-phosphate adenylyltransferase: coaD (FGL85_10455).
(5) Dephospho-CoA => CoA. ATP + Dephospho-CoA <=> ADP + CoA (R00130, EC 2.7.1.24). Catalysed by dephospho-CoA kinase: FGL85_05150.

## Adenine ribonucleotide biosynthesis, IMP => ADP,ATP (module M00049, complete in this genome)
(1) IMP => N6-(1,2-Dicarboxyethyl)-AMP. GTP + IMP + L-Aspartate <=> GDP + Orthophosphate + N6-(1,2-Dicarboxyethyl)-AMP (R01135, EC 6.3.4.4). Catalysed by adenylosuccinate synthase: FGL85_09695.
(2) N6-(1,2-Dicarboxyethyl)-AMP => AMP. N6-(1,2-Dicarboxyethyl)-AMP <=> Fumarate + AMP (R01083, EC 4.3.2.2). Catalysed by adenylosuccinate lyase: purB (FGL85_09390).
(3) AMP => ADP. ATP + AMP <=> 2 ADP (R00127, EC 2.7.4.3). Catalysed by adenylate kinase: FGL85_01365.
(4) ADP => ATP. ATP + NDP <=> ADP + Nucleoside triphosphate (R00331, EC 2.7.4.6). Catalysed by nucleoside-diphosphate kinase: FGL85_10365.

## C1-unit interconversion, prokaryotes (module M00140, complete in this genome)
(1) Tetrahydrofolate => 5,10-Methylenetetrahydrofolate. 5,10-Methylenetetrahydrofolate + Glycine + H2O <=> Tetrahydrofolate + L-Serine (R00945, EC 2.1.2.1). Catalysed by glycine hydroxymethyltransferase: FGL85_06840.
(2) 5,10-Methylenetetrahydrofolate <=> 5,10-Methenyltetrahydrofolate. 5,10-Methylenetetrahydrofolate + NADP+ <=> 5,10-Methenyltetrahydrofolate + NADPH (R01220, EC 1.5.1.5). Catalysed by methylenetetrahydrofolate dehydrogenase (NADP+) / methenyltetrahydrofolate cyclohydrolase: FGL85_04720.
(3) 5,10-Methenyltetrahydrofolate <=> 10-Formyltetrahydrofolate. 5,10-Methenyltetrahydrofolate + H2O <=> 10-Formyltetrahydrofolate + H+ (R01655, EC 3.5.4.9). Catalysed by methylenetetrahydrofolate dehydrogenase (NADP+) / methenyltetrahydrofolate cyclohydrolase: FGL85_04720.
(4) 10-Formyltetrahydrofolate => Tetrahydrofolate. Tetrahydrofolate + Formate + ATP <=> ADP + Orthophosphate + 10-Formyltetrahydrofolate (R00943, EC 6.3.4.3). Catalysed by formate--tetrahydrofolate ligase: FGL85_06120.

## De novo pyrimidine biosynthesis, glutamine (+ PRPP) => UMP (module M00051, partly present)
(1) L-Glutamine => Carbamoyl phosphate. 2 ATP + L-Glutamine + HCO3- + H2O <=> 2 ADP + Orthophosphate + L-Glutamate + Carbamoyl phosphate (R00575, EC 6.3.5.5). Catalysed by carbamoyl-phosphate synthase large subunit: carB (FGL85_06375), FGL85_09280; carbamoyl-phosphate synthase small subunit: FGL85_06370, FGL85_09285.
(2) Carbamoyl phosphate => N-Carbamoyl-L-aspartate. Carbamoyl phosphate + L-Aspartate <=> Orthophosphate + N-Carbamoyl-L-aspartate (R01397, EC 2.1.3.2). Catalysed by aspartate carbamoyltransferase catalytic subunit: FGL85_06360.
(3) N-Carbamoyl-L-aspartate => (S)-Dihydroorotate. (S)-Dihydroorotate + H2O <=> N-Carbamoyl-L-aspartate (R01993, EC 3.5.2.3). Catalysed by dihydroorotase: FGL85_06365.
(4) (S)-Dihydroorotate => Orotate. (S)-Dihydroorotate + Fumarate <=> Orotate + Succinate (R01867, EC 1.3.98.1). Catalysed by dihydroorotate dehydrogenase (fumarate): FGL85_06620. Alternatively: (S)-Dihydroorotate + NAD+ <=> Orotate + H+ + NADH (R01869, EC 1.3.1.14). Catalysed by dihydroorotate dehydrogenase (NAD+) catalytic subunit: FGL85_06380.
(5) Orotate + 5-Phospho-alpha-D-ribose 1-diphosphate => Orotidine 5'-phosphate. Orotidine 5'-phosphate + Diphosphate <=> Orotate + 5-Phospho-alpha-D-ribose 1-diphosphate (R01870, EC 2.4.2.10). Catalysed by orotate phosphoribosyltransferase: FGL85_06390.
(6) Orotidine 5'-phosphate => UMP. Orotidine 5'-phosphate <=> UMP + CO2 (R00965, EC 4.1.1.23). Catalysed by orotidine-5'-phosphate decarboxylase: pyrF (FGL85_06385).

## Pimeloyl-ACP biosynthesis, BioC-BioH pathway, malonyl-ACP => pimeloyl-ACP (module M00572, partly present)
(1) Malonyl-[acyl-carrier protein] => Malonyl-[acp] methyl ester. Reaction R09543. No gene is listed for this step.
(2) Malonyl-[acp] methyl ester => 3-Ketoglutaryl-[acp] methyl ester. Malonyl-[acp] methyl ester + Malonyl-[acyl-carrier protein] <=> 3-Ketoglutaryl-[acp] methyl ester + CO2 + Acyl-carrier protein (R10115, EC 2.3.1.179). Catalysed by 3-oxoacyl-[acyl-carrier-protein] synthase II: fabF (FGL85_00600).
(3) 3-Ketoglutaryl-[acp] methyl ester => 3-Hydroxyglutaryl-[acp] methyl ester. 3-Ketoglutaryl-[acp] methyl ester + NADPH + H+ <=> 3-Hydroxyglutaryl-[acp] methyl ester + NADP+ (R10116, EC 1.1.1.100). Catalysed by 3-oxoacyl-[acyl-carrier protein] reductase: FGL85_00605, FGL85_08305.
(4) 3-Hydroxyglutaryl-[acp] methyl ester => Enoylglutaryl-[acp] methyl ester. 3-Hydroxyglutaryl-[acp] methyl ester <=> Enoylglutaryl-[acp] methyl ester + H2O (R10117, EC 4.2.1.59). Catalysed by 3-hydroxyacyl-[acyl-carrier-protein] dehydratase: fabZ (FGL85_00590), fabZ (FGL85_00635).
(5) Enoylglutaryl-[acp] methyl ester => Glutaryl-[acp] methyl ester. Reaction R10118. No gene is listed for this step.
(6) Glutaryl-[acp] methyl ester => 3-Ketopimeloyl-[acp] methyl ester. Glutaryl-[acp] methyl ester + Malonyl-[acyl-carrier protein] <=> 3-Ketopimeloyl-[acp] methyl ester + CO2 + Acyl-carrier protein (R10119, EC 2.3.1.179). Catalysed by 3-oxoacyl-[acyl-carrier-protein] synthase II: fabF.
(7) 3-Ketopimeloyl-[acp] methyl ester => 3-Hydroxypimeloyl-[acp] methyl ester. 3-Ketopimeloyl-[acp] methyl ester + NADPH + H+ <=> 3-Hydroxypimeloyl-[acp] methyl ester + NADP+ (R10120, EC 1.1.1.100). Catalysed by 3-oxoacyl-[acyl-carrier protein] reductase: FGL85_00605, FGL85_08305.
(8) 3-Hydroxypimeloyl-[acp] methyl ester => Enoylpimeloyl-[acp] methyl ester. 3-Hydroxypimeloyl-[acp] methyl ester <=> Enoylpimeloyl-[acp] methyl ester + H2O (R10121, EC 4.2.1.59). Catalysed by 3-hydroxyacyl-[acyl-carrier-protein] dehydratase: fabZ.
(9) Enoylpimeloyl-[acp] methyl ester => Pimeloyl-[acyl-carrier protein] methyl ester. Reaction R10122. No gene is listed for this step.
(10) Pimeloyl-[acyl-carrier protein] methyl ester => Pimeloyl-[acyl-carrier protein]. Reaction R09725. No gene is listed for this step.

## Further reactions
* L-Glutamate => L-Glutamyl-tRNA(Glu). tRNA(Glu) + L-Glutamate + ATP <=> L-Glutamyl-tRNA(Glu) + Diphosphate + AMP (R05578, EC 6.1.1.24). Catalysed by nondiscriminating glutamyl-tRNA synthetase: FGL85_01650.
* Protoporphyrin => Heme. Protoporphyrin + Fe2+ <=> Heme + 2 H+ (R00310, EC 4.98.1.1). Catalysed by protoporphyrin/coproporphyrin ferrochelatase: FGL85_04450.
* 5-Amino-6-(5'-phospho-D-ribitylamino)uracil => 5-Amino-6-(1-D-ribitylamino)uracil. 5-Amino-6-(5'-phospho-D-ribitylamino)uracil + H2O <=> 5-Amino-6-(1-D-ribitylamino)uracil + Orthophosphate (R07280, EC 3.1.3.104). Catalysed by FMN hydrolase / 5-amino-6-(5-phospho-D-ribitylamino)uracil phosphatase: FGL85_02195.
* Riboflavin => FMN. ATP + Riboflavin <=> ADP + FMN (R00549, EC 2.7.1.26). Catalysed by riboflavin kinase / FMN adenylyltransferase: ribF (FGL85_09170).
* FMN => FAD. ATP + FMN <=> Diphosphate + FAD (R00161, EC 2.7.7.2). Catalysed by riboflavin kinase / FMN adenylyltransferase: ribF.
* 4-Amino-2-methyl-5-(phosphooxymethyl)pyrimidine => 4-Amino-5-hydroxymethyl-2-methylpyrimidine diphosphate. ATP + 4-Amino-2-methyl-5-(phosphooxymethyl)pyrimidine <=> ADP + 4-Amino-5-hydroxymethyl-2-methylpyrimidine diphosphate (R04509, EC 2.7.4.7). Catalysed by hydroxymethylpyrimidine/phosphomethylpyrimidine kinase: thiD (FGL85_01805), thiD (FGL85_04855).
* 4-Amino-5-hydroxymethyl-2-methylpyrimidine diphosphate + 2-(2-Carboxy-4-methylthiazol-5-yl)ethyl phosphate => Thiamin monophosphate. 4-Amino-5-hydroxymethyl-2-methylpyrimidine diphosphate + 2-(2-Carboxy-4-methylthiazol-5-yl)ethyl phosphate <=> Thiamin monophosphate + Diphosphate + CO2 (R10712, EC 2.5.1.3). Catalysed by thiamine-phosphate pyrophosphorylase: FGL85_04860, FGL85_08655.
* 2-Methoxy-6-all-trans-polyprenyl-1,4-benzoquinol => 5-Methoxy-2-methyl-3-(all-trans-polyprenyl)benzene-1,4-diol. S-Adenosyl-L-methionine + 2-Methoxy-6-all-trans-polyprenyl-1,4-benzoquinol <=> S-Adenosyl-L-homocysteine + 5-Methoxy-2-methyl-3-(all-trans-polyprenyl)benzene-1,4-diol (R09737, EC 2.1.1.201). Catalysed by demethylmenaquinone methyltransferase / 2-methoxy-6-polyprenyl-1,4-benzoquinol methylase: ubiE.
* Coproporphyrin III => Fe-coproporphyrin III. Fe-coproporphyrin III + 2 H+ <=> Coproporphyrin III + Fe2+ (R11329, EC 4.99.1.9). Catalysed by protoporphyrin/coproporphyrin ferrochelatase: FGL85_04450.
* Nicotinate D-ribonucleotide => Deamino-NAD+. ATP + Nicotinate D-ribonucleotide <=> Diphosphate + Deamino-NAD+ (R03005, EC 2.7.7.18). Catalysed by nicotinate-nucleotide adenylyltransferase: FGL85_10885.
* Deamino-NAD+ => NAD+. ATP + Deamino-NAD+ + Ammonia <=> AMP + Diphosphate + NAD+ (R00189, EC 6.3.1.5). Catalysed by NAD+ synthase: nadE (FGL85_10220).
* D-Fructose 6-phosphate => D-Mannose 6-phosphate. D-Mannose 6-phosphate <=> D-Fructose 6-phosphate (R00772, EC 5.3.1.8). Catalysed by mannose-6-phosphate isomerase: FGL85_04275.
* Dihydropteroate => Dihydrofolate. ATP + Dihydropteroate + L-Glutamate <=> ADP + Orthophosphate + Dihydrofolate (R02237, EC 6.3.2.12, 6.3.2.17). Catalysed by dihydrofolate synthase / folylpolyglutamate synthase: FGL85_04695, FGL85_09015.
* Dihydrofolate <=> Tetrahydrofolate. Tetrahydrofolate + NAD+ <=> Dihydrofolate + NADH + H+ (R00936, EC 1.5.1.3). Catalysed by dihydrofolate reductase: FGL85_06695.
* Dihydrofolate <=> Tetrahydrofolate. Tetrahydrofolate + NADP+ <=> Dihydrofolate + NADPH + H+ (R00939, EC 1.5.1.3). Catalysed by dihydrofolate reductase: FGL85_06695.
* D-Glucose 1-phosphate => UDP-glucose. UTP + D-Glucose 1-phosphate <=> Diphosphate + UDP-glucose (R00289, EC 2.7.7.9). Catalysed by UTP--glucose-1-phosphate uridylyltransferase: galU (FGL85_05505).
* 2-Oxo-3-hydroxy-4-phosphobutanoate <=> O-Phospho-4-hydroxy-L-threonine. O-Phospho-4-hydroxy-L-threonine + 2-Oxoglutarate <=> 2-Oxo-3-hydroxy-4-phosphobutanoate + L-Glutamate (R05085, EC 2.6.1.52). Catalysed by phosphoserine aminotransferase: serC (FGL85_09720).
* 2-Dehydropantoate => (R)-Pantoate. (R)-Pantoate + NADP+ <=> 2-Dehydropantoate + NADPH + H+ (R02472, EC 1.1.1.169). Catalysed by 2-dehydropantoate 2-reductase: FGL85_00890, FGL85_09800.
* Thiamine => Thiamin diphosphate. ATP + Thiamine <=> AMP + Thiamin diphosphate (R00619, EC 2.7.6.2). Catalysed by thiamine pyrophosphokinase: FGL85_09985.
* L-Valine <=> 3-Methyl-2-oxobutanoic acid. L-Valine + 2-Oxoglutarate <=> 3-Methyl-2-oxobutanoic acid + L-Glutamate (R01214, EC 2.6.1.42). Catalysed by branched-chain amino acid aminotransferase: FGL85_09035.
* L-Glutamate => gamma-L-Glutamyl-L-cysteine. ATP + L-Glutamate + L-Cysteine <=> ADP + Orthophosphate + gamma-L-Glutamyl-L-cysteine (R00894, EC 6.3.2.2). Catalysed by glutamate---cysteine ligase: FGL85_02115.
* Phylloquinone => Phylloquinol. Phylloquinone + NADH + H+ <=> Phylloquinol + NAD+ (R03816, EC 1.6.5.2). Catalysed by NAD(P)H dehydrogenase (quinone): FGL85_07980.
* 7,8-Dihydroneopterin 3'-triphosphate => 6-Pyruvoyltetrahydropterin. 7,8-Dihydroneopterin 3'-triphosphate <=> 6-Pyruvoyltetrahydropterin + Triphosphate (R04286, EC 4.2.3.12). Catalysed by 6-pyruvoyltetrahydropterin/6-carboxytetrahydropterin synthase: FGL85_08225.
* 4-Methyl-5-(2-phosphooxyethyl)thiazole + 4-Amino-5-hydroxymethyl-2-methylpyrimidine diphosphate => Thiamin monophosphate. 4-Amino-5-hydroxymethyl-2-methylpyrimidine diphosphate + 4-Methyl-5-(2-phosphooxyethyl)thiazole <=> Diphosphate + Thiamin monophosphate (R03223, EC 2.5.1.3). Catalysed by thiamine-phosphate pyrophosphorylase: FGL85_04860, FGL85_08655.
* Menaquinone => Menaquinol. Menaquinone + H+ + NADH <=> Menaquinol + NAD+ (R02964, EC 1.6.5.2). Catalysed by NAD(P)H dehydrogenase (quinone): FGL85_07980.
* NAD+ => NADP+. ATP + NAD+ <=> ADP + NADP+ (R00104, EC 2.7.1.23). Catalysed by NAD+ kinase: FGL85_05995.
* Dihydrofolate <=> Folate. Dihydrofolate + NAD+ <=> Folate + NADH + H+ (R02235, EC 1.5.1.3). Catalysed by dihydrofolate reductase: FGL85_06695.
* Folate => Tetrahydrofolate. Tetrahydrofolate + 2 NAD+ <=> Folate + 2 NADH + 2 H+ (R00937, EC 1.5.1.3). Catalysed by dihydrofolate reductase: FGL85_06695.
* Tetrahydrofolate <=> THF-L-glutamate. ATP + Tetrahydrofolate + L-Glutamate <=> ADP + Orthophosphate + THF-L-glutamate (R00942, EC 6.3.2.17). Catalysed by dihydrofolate synthase / folylpolyglutamate synthase: FGL85_04695, FGL85_09015.
* Folate => Tetrahydrofolate. Tetrahydrofolate + 2 NADP+ <=> Folate + 2 NADPH + 2 H+ (R00940, EC 1.5.1.3). Catalysed by dihydrofolate reductase: FGL85_06695.
* Dihydrofolate <=> Folate. Dihydrofolate + NADP+ <=> Folate + NADPH + H+ (R02236, EC 1.5.1.3). Catalysed by dihydrofolate reductase: FGL85_06695.
* Thiamine => 5-(2-Hydroxyethyl)-4-methylthiazole + 4-Amino-5-hydroxymethyl-2-methylpyrimidine. Thiamine + H2O <=> 4-Amino-5-hydroxymethyl-2-methylpyrimidine + 5-(2-Hydroxyethyl)-4-methylthiazole + H+ (R02133, EC 3.5.99.2). Catalysed by thiaminase (transcriptional activator TenA): FGL85_04845, FGL85_08100, tenA (FGL85_08680).
* 4-Amino-5-hydroxymethyl-2-methylpyrimidine => 4-Amino-2-methyl-5-(phosphooxymethyl)pyrimidine. ATP + 4-Amino-5-hydroxymethyl-2-methylpyrimidine <=> ADP + 4-Amino-2-methyl-5-(phosphooxymethyl)pyrimidine (R03471, EC 2.7.1.49). Catalysed by hydroxymethylpyrimidine/phosphomethylpyrimidine kinase: thiD.
* 5-(2-Hydroxyethyl)-4-methylthiazole => 4-Methyl-5-(2-phosphooxyethyl)thiazole. ATP + 5-(2-Hydroxyethyl)-4-methylthiazole <=> ADP + 4-Methyl-5-(2-phosphooxyethyl)thiazole (R04448, EC 2.7.1.50). Catalysed by hydroxyethylthiazole kinase: thiM (FGL85_04850), FGL85_08645.
* Enzyme N6-(dihydrolipoyl)lysine <=> Enzyme N6-(lipoyl)lysine. Enzyme N6-(dihydrolipoyl)lysine + NAD+ <=> Enzyme N6-(lipoyl)lysine + NADH + H+ (R07618, EC 1.8.1.4). Catalysed by dihydrolipoyl dehydrogenase: lpdA (FGL85_08975).
* Pyridoxal <=> Pyridoxal phosphate. ATP + Pyridoxal <=> ADP + Pyridoxal phosphate (R00174, EC 2.7.1.35). Catalysed by pyridoxine kinase: FGL85_04985, FGL85_06660.
* L-Methionine => S-Adenosyl-L-methionine. Orthophosphate + Diphosphate + S-Adenosyl-L-methionine <=> ATP + L-Methionine + H2O (R00177, EC 2.5.1.6). Catalysed by S-adenosylmethionine synthetase: FGL85_10640.
* Nicotinate => Nicotinate D-ribonucleotide. Nicotinate D-ribonucleotide + Diphosphate + ADP + Orthophosphate <=> Nicotinate + 5-Phospho-alpha-D-ribose 1-diphosphate + ATP + H2O + H+ (R01724, EC 6.3.4.21). Catalysed by nicotinate phosphoribosyltransferase: FGL85_10215.
* Pyridoxine <=> Pyridoxine phosphate. ATP + Pyridoxine <=> ADP + Pyridoxine phosphate (R01909, EC 2.7.1.35). Catalysed by pyridoxine kinase: FGL85_04985, FGL85_06660.
* Octanoic acid => [Lipoyl-carrier protein E2]-N6-octanoyl-L-lysine. ATP + Octanoic acid + Lipoyl-carrier protein E2 <=> [Lipoyl-carrier protein E2]-N6-octanoyl-L-lysine + AMP + Diphosphate (R12429, EC 6.3.1.20). Catalysed by lipoate---protein ligase: FGL85_08995.
* 7,8-Dihydrobiopterin => Tetrahydrobiopterin. Tetrahydrobiopterin + NADP+ <=> 7,8-Dihydrobiopterin + NADPH + H+ (R11765, EC 1.5.1.3). Catalysed by dihydrofolate reductase: FGL85_06695.
* THF-polyglutamate <=> THF-polyglutamate. ATP + THF-polyglutamate(n) + L-Glutamate <=> ADP + Orthophosphate + THF-polyglutamate(n+1) (R04241, EC 6.3.2.17). Catalysed by dihydrofolate synthase / folylpolyglutamate synthase: FGL85_04695, FGL85_09015.

## Modules complete in this genome
* Adenine ribonucleotide biosynthesis, IMP => ADP,ATP (M00049)
* Pyrimidine ribonucleotide biosynthesis, UMP => UDP/UTP,CDP/CTP (M00052)
* C1-unit interconversion, prokaryotes (M00140)
* Menaquinone biosynthesis, chorismate (+ polyprenyl-PP) => menaquinol (M00116)
* Coenzyme A biosynthesis, pantothenate => CoA (M00120)
